filtered-Reactions.tbl (DriesClose/Validation-PaRMMoSaHN): ammonia assimilation cycle III
Organism: an organism or community that the file does not name
5 reactions and 2 genes.

1. D-Glutamine amidohydrolase, EC 3.5.1.38, 3.5.1.2
   H2O + D-Glutamine → NH3 + D-Glutamate  (cytosol)
   Genes: KMAKEL_18050

2. glutamine synthetase, putative, EC 6.3.1.2
   NH3 + ATP + Undecaprenyl-diphospho-N-acetylmuramoyl-(N-acetylglucosamine)-L-alanyl-D-glutamyl-L-lysyl-D-alanyl-D-alanine → H+ + ADP + Phosphate + Undecaprenyl-diphospho-N-acetylmuramoyl-(N-acetylglucosamine)-L-alanyl-D-glutaminyl-L-lysyl-D-alanyl-D-alanine  (cytosol)
   Genes: KMAKEL_01125

3. glutamine synthetase, putative, EC 6.3.1.2
   NH3 + ATP + Undecaprenyl-diphospho-N-acetylmuramoyl--N-acetylglucosamine-L-ala-D-glu-meso-2-6-diaminopimeloyl-D-ala-D-ala → H+ + ADP + Phosphate + Undecaprenyl-diphospho-N-acetylmuramoyl-(N-acetylglucosamine)-L-alanyl-D-glutaminyl-meso-2,6-diaminopimeloyl-D-alanyl-D-alanine  (cytosol)
   Genes: KMAKEL_01125

4. L-Glutamate:ammonia ligase (ADP-forming), EC 6.3.1.2
   NH3 + ATP + L-Glutamate → H+ + ADP + Phosphate + L-Glutamine  (cytosol)
   Genes: KMAKEL_01125

5. L-Glutamine amidohydrolase, EC 3.5.1.38, 3.5.1.2
   H2O + L-Glutamine → NH3 + L-Glutamate  (cytosol)
   Genes: KMAKEL_18050

Genes: KMAKEL_01125, KMAKEL_18050